A KEGG organism pathway
Organism: Mycobacterium tuberculosis EAI5 (Prokaryotes > Bacteria > Actinomycetota > Mycobacterium)
Projected from a reference pathway through KEGG orthologs, so not all of it need apply to this organism.

Reaction sequence 1 (genes listed for only part of it)
1. Chorismate <=> Isochorismate (R01717, EC 5.4.4.2). Catalysed by isochorismate synthase: M943_16610.
2. Isochorismate => 2-Succinyl-5-enolpyruvyl-6-hydroxy-3-cyclohexene-1-carboxylate. Isochorismate + 2-Oxoglutarate <=> 2-Succinyl-5-enolpyruvyl-6-hydroxy-3-cyclohexene-1-carboxylate + CO2 (R08165, EC 2.2.1.9). Catalysed by 2-succinyl-5-enolpyruvyl-6-hydroxy-3-cyclohexene-1-carboxylate synthase: M943_02875.
3. 2-Succinyl-5-enolpyruvyl-6-hydroxy-3-cyclohexene-1-carboxylate => (1R,6R)-6-Hydroxy-2-succinylcyclohexa-2,4-diene-1-carboxylate. Reaction R08166. No gene is listed for this step.
4. (1R,6R)-6-Hydroxy-2-succinylcyclohexa-2,4-diene-1-carboxylate => 2-Succinylbenzoate. 2-Succinylbenzoate + H2O <=> (1R,6R)-6-Hydroxy-2-succinylcyclohexa-2,4-diene-1-carboxylate (R04031, EC 4.2.1.113). Catalysed by o-succinylbenzoate synthase: M943_02865.
5. 2-Succinylbenzoate => 2-Succinylbenzoyl-CoA. ATP + 2-Succinylbenzoate + CoA <=> AMP + Diphosphate + 2-Succinylbenzoyl-CoA (R04030, EC 6.2.1.26). Catalysed by o-succinylbenzoate---CoA ligase: M943_02810.
6. 2-Succinylbenzoyl-CoA <=> 1,4-Dihydroxy-2-naphthoyl-CoA. 2-Succinylbenzoyl-CoA <=> 1,4-Dihydroxy-2-naphthoyl-CoA + H2O (R07263, EC 4.1.3.36). Catalysed by naphthoate synthase: M943_02840.
7. 1,4-Dihydroxy-2-naphthoyl-CoA => 1,4-Dihydroxy-2-naphthoate. 1,4-Dihydroxy-2-naphthoyl-CoA + H2O <=> 1,4-Dihydroxy-2-naphthoate + CoA (R07262, EC 3.1.2.28). Catalysed by 1,4-dihydroxy-2-naphthoyl-CoA hydrolase: M943_09600.
8. 1,4-Dihydroxy-2-naphthoate + all-trans-Polyprenyl diphosphate => Demethylmenaquinol. all-trans-Polyprenyl diphosphate + 1,4-Dihydroxy-2-naphthoate <=> Demethylmenaquinol + Diphosphate + CO2 (R10757, EC 2.5.1.74). Catalysed by 1,4-dihydroxy-2-naphthoate polyprenyltransferase: M943_02770.
9. Demethylmenaquinol => Menaquinol. Demethylmenaquinol + S-Adenosyl-L-methionine <=> Menaquinol + S-Adenosyl-L-homocysteine (R09736, EC 2.1.1.163). Catalysed by demethylmenaquinone methyltransferase / 2-methoxy-6-polyprenyl-1,4-benzoquinol methylase: M943_02890.

Further reactions
* 2-Methoxy-6-all-trans-polyprenyl-1,4-benzoquinol => 5-Methoxy-2-methyl-3-(all-trans-polyprenyl)benzene-1,4-diol. S-Adenosyl-L-methionine + 2-Methoxy-6-all-trans-polyprenyl-1,4-benzoquinol <=> S-Adenosyl-L-homocysteine + 5-Methoxy-2-methyl-3-(all-trans-polyprenyl)benzene-1,4-diol (R09737, EC 2.1.1.201). Catalysed by demethylmenaquinone methyltransferase / 2-methoxy-6-polyprenyl-1,4-benzoquinol methylase: M943_02890.
* Chorismate <=> 4-Hydroxybenzoate. 4-Hydroxybenzoate + Pyruvate <=> Chorismate (R01302, EC 4.1.3.40). Catalysed by chorismate lyase: M943_15190.
* 2-Polyprenyl-6-methoxy-1,4-benzoquinone + S-Adenosyl-L-methionine <=> 2-Polyprenyl-3-methyl-6-methoxy-1,4-benzoquinone + S-Adenosyl-L-homocysteine (R08774). Catalysed by demethylmenaquinone methyltransferase / 2-methoxy-6-polyprenyl-1,4-benzoquinol methylase: M943_02890.

Compounds on the reference map, across all species
L-Tyrosine; 4-Hydroxybenzoate; p-Coumaroyl-CoA; Chorismate; Geranyl diphosphate; Geranylgeranyl diphosphate; Ubiquinol; trans-Cinnamate; Homogentisate; 4-Coumarate; Menaquinone; Isochorismate; 3-(4-Hydroxyphenyl)pyruvate; Phylloquinone; alpha-Tocopherol; gamma-Tocopherol; 2-Succinylbenzoate; 4-Hydroxybenzoyl-CoA; 2-Succinylbenzoyl-CoA; Phylloquinol; 1,4-Dihydroxy-2-naphthoate; (R)-3-(4-Hydroxyphenyl)lactate; 4-(beta-D-Glucosyloxy)benzoate; all-trans-Nonaprenyl diphosphate; Phytyl diphosphate; 2-Polyprenylphenol; (1R,6R)-6-Hydroxy-2-succinylcyclohexa-2,4-diene-1-carboxylate; Menaquinol; all-trans-Polyprenyl diphosphate; 4-Hydroxy-3-polyprenylbenzoate; Vitamin K1 epoxide; Spirodilactone; Geranylhydroquinone; 2-Phytyl-1,4-naphthoquinone; delta-Tocopherol; beta-Tocopherol; alpha-Tocotrienol; beta-Tocotrienol; gamma-Tocotrienol; delta-Tocotrienol; 1,4-Dihydroxy-2-naphthoyl-CoA; 2-Methyl-6-phytylquinol; 2,3-Dimethyl-5-phytylquinol; 2-Succinyl-5-enolpyruvyl-6-hydroxy-3-cyclohexene-1-carboxylate; Plastoquinol-9; Futalosine; Dehypoxanthine futalosine; Cyclic dehypoxanthine futalosine; 1,4-Dihydroxy-6-naphthoate; Shikonin; 2-Polyprenyl-6-hydroxyphenol; 2-Polyprenyl-6-methoxyphenol; 3,4-Dihydroxy-5-polyprenylbenzoate; 3-Methoxy-4-hydroxy-5-polyprenylbenzoate; 2-Methyl-6-solanyl-1,4-benzoquinol; Geranyl-hydroxybenzoate; 3''-Hydroxy-geranylhydroquinone; Deoxyshikonin; Dihydroechinofuran; Dihydroshikonofuran; Demethylmenaquinol; 2-Methoxy-6-all-trans-polyprenyl-1,4-benzoquinol; 5-Methoxy-2-methyl-3-(all-trans-polyprenyl)benzene-1,4-diol; 2,3-Epoxymenaquinone; 6-Geranylgeranyl-2-methylbenzene-1,4-diol; 6-Geranylgeranyl-2,3-dimethylbenzene-1,4-diol; 3-[(1-Carboxyvinyl)oxy]benzoate; 6-Amino-6-deoxyfutalosine; Demethylphylloquinol; 3-Demethylubiquinol; 2-Carboxy-1,4-naphthoquinone

The pathway described above: Ubiquinone and other terpenoid-quinone biosynthesis - Mycobacterium tuberculosis EAI5
KEGG pathway mtx00130
Class: Metabolism > Metabolism of cofactors and vitamins

Ubiquinone (UQ), also called coenzyme Q, and plastoquinone (PQ) are electron carriers in oxidative phosphorylation and photosynthesis, respectively. The quinoid nucleus of ubiquinone is derived from the shikimate pathway; 4-hydroxybenzoate is directly formed from chorismate in bacteria, while it can be formed from either chorismate or tyrosine in yeast. The following biosynthesis of terpenoid moiety involves reactions of prenylation, decarboxylation, and three hydroxylations alternating with three methylations. The order of these reactions are somewhat different between bacteria and yeast. Phylloquinone (vitamin K1), menaquinone (vitamin K2), and tocopherol (vitamin E) are fat-soluble vitamins. Phylloquinone is a compound present in all photosynthetic plants serving as a cofactor for photosystem I-mediated electron transport. Menaquinone is an obligatory component of the electron-transfer pathway in bacteria.

Related pathways
* Oxidative phosphorylation; Phenylalanine, tyrosine and tryptophan biosynthesis; Terpenoid backbone biosynthesis
